Histidine metabolism in Saccharomyces cerevisiae
Subsystem of Saccharomyces cerevisiae-O-971.67342882049 (SandraCastilloPriego/CarveFungi), a genome-scale metabolic model of Saccharomyces cerevisiae. It holds 10 reactions and 14 genes.
The model file names no subsystems; reactions are grouped by the subsystem or pathway that their identifiers have in BiGG, VMH, KEGG or MetaCyc, so a group may be only a fragment of its pathway.

reaction | equation | compartment | EC | gene rule | PMID
Imidazole acetaldehyde:NAD+ oxidoreductase (1.2.1.3) | H2O + imidazole acetaldehyde + NAD(1-) → imidazol-4-ylacetate + 2 H+ + NADH(2-) | mitochondrion | 1.2.1.3 | NP_015019.1 or NP_010996.2 | -
1-(5-phospho-D-ribosyl)-ATP:diphosphate phospho-D-ribosyl-transferase (2.4.2.17) | ATP(4-) + 5-O-phosphonato-alpha-D-ribofuranosyl diphosphate(5-) → diphosphate(3-) + 1-(5-phospho-beta-D-ribosyl)-ATP(6-) | cytosol | 2.4.2.17 | NP_010975.3 | -
Phosphoribosyl-ATP pyrophosphohydrolase (3.6.1.31) | H2O + 1-(5-phospho-beta-D-ribosyl)-ATP(6-) → H+ + diphosphate(3-) + 1-(5-phosphonato-beta-D-ribosyl)-5'-AMP(4-) | cytosol | 3.6.1.31 | NP_009900.2 | -
1-(5-phospho-D-ribosyl)-AMP 1.6-hydrolase (3.5.4.19) | H2O + 1-(5-phosphonato-beta-D-ribosyl)-5'-AMP(4-) → 1-(5-phospho-beta-D-ribosyl)-5-[(5-phospho-beta-D-ribosylamino)methylideneamino]imidazole-4-carboxamide(4-) | cytosol | 3.5.4.19 | NP_009900.2 | -
N-(5'-phospho-D-ribosylformimino)-5-amino-1- (5''-phospho-D-ribosyl)-4-imidazolecarboxamide ketol-isomerase (5.3.1.16) | 1-(5-phospho-beta-D-ribosyl)-5-[(5-phospho-beta-D-ribosylamino)methylideneamino]imidazole-4-carboxamide(4-) → 5-[(5-phospho-1-deoxy-D-ribulos-1-ylimino)methylamino]-1-(5-phospho-beta-D-ribosyl)imidazole-4-carboxamide(4-) | cytosol | 5.3.1.16 | NP_012244.3 | -
pyruvate decarboxylase for imidazole acetaldehyde, unclear reaction! (4.1.1.1) | H+ + 3-(imidazol-5-yl)pyruvate(1-) → CO2 + imidazole acetaldehyde | cytosol | 4.1.1.1 | NP_010203.1 or NP_013145.1 or NP_013235.1 | -
Imidazole acetaldehyde:NAD+ oxidoreductase (1.2.1.3) | H2O + imidazole acetaldehyde + NAD(1-) → imidazol-4-ylacetate + 2 H+ + NADH(2-) | cytosol | 1.2.1.3 | NP_013892.1 or NP_015264.1 or NP_013893.1 | -
D-erythro-1-(Imidazol-4-yl)glycerol 3-phosphate hydro-lyase (4.2.1.19) | D-erythro-1-(imidazol-4-yl)glycerol 3-phosphate(2-) → H2O + 3-(imidazol-4-yl)-2-oxopropyl phosphate(2-) | cytosol | 4.2.1.19 | NP_014845.1 | -
5-Amino-2-oxopentanoate:2-oxoglutarate aminotransferase (2.6.1.9) | L-glutamate + 3-(imidazol-4-yl)-2-oxopropyl phosphate(2-) → 2-oxoglutarate + L-histidinol phosphate(1-) | cytosol | 2.6.1.9 | NP_012150.1 | -
L-histidinol-phosphate phosphohydrolase (3.1.3.15) | H2O + L-histidinol phosphate(1-) → L-histidinol(1+) + phosphate | cytosol | 3.1.3.15 | NP_116681.1 | -

Genes: NP_013892.1, NP_015264.1, NP_013893.1, NP_015019.1, NP_010996.2, NP_010975.3, NP_012150.1, NP_116681.1, NP_009900.2, NP_010203.1, NP_013145.1, NP_013235.1, NP_014845.1, NP_012244.3